iCHO1766 (KontoravdiLab/Bilevel-strain-design): LIMONENE AND PINENE DEGRADATION
Organism: an organism or community that the file does not name
9 reactions and 29 genes.

reaction | equation | compartment | EC | gene rule | PMID
cis-2-Methyl-5-isopropylhexa-2,5-dienoyl-CoA hydro-lyase (m) | H2O + cis-2-Methyl-5-isopropylhexa-2,5-dienoyl-CoA ⇌ 3-Hydroxy-2,6-dimethyl-5-methylene-heptanoyl-CoA | mitochondrion | 4.2.1.17 | ((100757947) and (100758239)) or (100774025) or (100754654) | -
trans-2-Methyl-5-isopropylhexa-2,5-dienoyl-CoA hydro-lyase (m) | H2O + trans-2-Methyl-5-isopropylhexa-2,5-dienoyl-CoA ⇌ 3-Hydroxy-2,6-dimethyl-5-methylene-heptanoyl-CoA | mitochondrion | 4.2.1.17 | ((100757947) and (100758239)) or (100774025) or (100754654) | -
cis-2-Methyl-5-isopropylhexa-2,5-dienoyl-CoA hydro-lyase (x) | H2O + cis-2-Methyl-5-isopropylhexa-2,5-dienoyl-CoA ⇌ 3-Hydroxy-2,6-dimethyl-5-methylene-heptanoyl-CoA | peroxisome | 4.2.1.17 | (100754698) or (100768055) or (103161104) | -
trans-2-Methyl-5-isopropylhexa-2,5-dienoyl-CoA hydro-lyase (x) | H2O + trans-2-Methyl-5-isopropylhexa-2,5-dienoyl-CoA ⇌ 3-Hydroxy-2,6-dimethyl-5-methylene-heptanoyl-CoA | peroxisome | 4.2.1.17 | (100754698) or (100768055) or (103161104) | -
cytochrome P450 2C9 | O2 + proton + NADPH(-4) + limonene → NADP(-3) + H2O + (-)-trans-carveol | cytosol | - | ((100754462) or (100754177) or (100753681)) and (100689241) | -
cytochrome P450 2C9 | O2 + proton + NADPH(-4) + limonene → NADP(-3) + H2O + perillyl alcohol | cytosol | 1.14.13.49 | ((100754462) or (100754177) or (100753681)) and (100689241) | -
cytochrome P450 2C9 | O2 + proton + NADPH(-4) + (+)-alpha-pinene → NADP(-3) + H2O + alpha-pinene oxide | cytosol | - | ((100754462) or (100754177) or (100753681)) and (100689241) | -
Perillyl aldehyde:NAD+ oxidoreductase | NAD(1-) + H2O + perillyl aldehyde → 2 proton + NADH(2-) + perillate | cytosol | 1.2.1.3 | (100768227) or (100755596) or (100761706) or (100768654) or (100757658) or (100757371) or (100768367) or (100756509) or (100758951) or (100763332) or (100772304) or (100756470) or (100751303) | -
Perillyl aldehyde:NAD+ oxidoreductase (m) | H2O + NAD(1-) + perillyl aldehyde → 2 proton + NADH(2-) + perillate | mitochondrion | 1.2.1.3 | (100765516) or (100772225) or (100764994) or (100764462) or (100754996) | -